One subsystem of KBase model GCF_000009345.1, a genome-scale metabolic model of Yersinia enterocolitica subsp. enterocolitica 8081: 12 reactions and 11 genes.
The model file names no subsystems; reactions are grouped by the subsystem or pathway that their identifiers have in BiGG, VMH, KEGG or MetaCyc, so a group may be only a fragment of its pathway.

- ATP + D-Ribulose <=> ADP + H+ + D-Ribulose5-phosphate in the cytosol. ATP:D-ribulose 5-phosphotransferase (EC 2.7.1.16, 2.7.1.47), encoded by YE2002.
- L-Arabinose <=> L-Ribulose in the cytosol. L-Arabinose aldose-ketose-isomerase (EC 5.3.1.4), encoded by YE2001.
- ATP + L-Ribulose <=> ADP + H+ + L-ribulose-5-phosphate in the cytosol. ATP:L-ribulose 5-phosphotransferase (EC 2.7.1.16), encoded by YE2002.
- L-ribulose-5-phosphate <=> D-Xylulose5-phosphate in the cytosol. L-ribulose-5-phosphate 4-epimerase (EC 5.1.3.4), encoded by YE1976.
- ATP + D-Lyxulose <=> ADP + H+ + D-Xylulose5-phosphate in the cytosol. ATP:D-xylulose 5-phosphotransferase (EC 2.7.1.17), encoded by YE4123.
- Xylose <=> D-Lyxulose in the cytosol. D-xylose aldose-ketose-isomerase (EC 5.3.1.5), encoded by YE4122.
- UTP + Glucose-1-phosphate <=> PPi + UDP-glucose in the cytosol. UTP:alpha-D-glucose-1-phosphate uridylyltransferase (EC 2.7.7.9), encoded by YE2777 and YE2778.
- D-Galacturonate <=> D-Tagaturonate in the cytosol. D-Galacturonate aldose-ketose-isomerase (EC 5.3.1.12), encoded by YE3708.
- NAD + D-Altronate <=> NADH + H+ + D-Tagaturonate in the cytosol. D-Altronate:NAD+ 3-oxidoreductase (EC 1.1.1.58), encoded by YE3707.
- NAD + D-Mannonate <=> NADH + H+ + D-Fructuronate in the cytosol. D-Mannonate:NAD+ 5-oxidoreductase (EC 1.1.1.57), encoded by YE1438.
- Glucuronate <=> D-Fructuronate in the cytosol. D-glucuronate aldose-ketose-isomerase (EC 5.3.1.12), encoded by YE3708.
- D-Mannonate => H2O + 2-keto-3-deoxygluconate in the cytosol. D-mannonate hydro-lyase (EC 4.2.1.8), encoded by YE1440.

Genes: YE4123, YE1976, YE2002, YE2001, YE4122, YE2777, YE2778, YE3708, YE3707, YE1438, YE1440

Subsystem: Pentose and glucuronate interconversions